Cardiolipin Biosynthesis CL(a-13:0/i-19:0/a-17:0/18:2(9Z,11Z)) (SMP0047567, PW048473)

Organism: Homo sapiens
Category: Disease

Summary:
Cardiolipin (CL) is an important component of the inner mitochondrial membrane where it constitutes about 20% of the total lipid composition. It is essential for the optimal function of numerous enzymes that are involved in mitochondrial energy metabolism. (Wikipedia) Cardiolipin biosynthesis occurs mainly in the mitochondria, but there also exists an alternative synthesis route for CDP-diacylglycerol that takes place in the endoplasmic reticulum. This second route may supplement this pathway. All membrane-localized enzymes are coloured dark green in the image. First, dihydroxyacetone phosphate (or glycerone phosphate) from glycolysis is used by the cytosolic enzyme glycerol-3-phosphate dehydrogenase [NAD(+)] to synthesize sn-glycerol 3-phosphate. Second, the mitochondrial outer membrane enzyme glycerol-3-phosphate acyltransferase esterifies an acyl-group to the sn-1 position of sn-glycerol 3-phosphate to form 1-acyl-sn-glycerol 3-phosphate (lysophosphatidic acid or LPA). Third, the enzyme 1-acyl-sn-glycerol-3-phosphate acyltransferase converts LPA into phosphatidic acid (PA or 1,2-diacyl-sn-glycerol 3-phosphate) by esterifying an acyl-group to the sn-2 position of the glycerol backbone. PA is then transferred to the inner mitochondrial membrane to continue cardiolipin synthesis. Fourth, magnesium-dependent phosphatidate cytidylyltransferase catalyzes the conversion of PA into CDP-diacylglycerol. Fifth, CDP-diacylglycerol--glycerol-3-phosphate 3-phosphatidyltransferase synthesizes phosphatidylglycerophosphate (PGP). Sixth, phosphatidylglycerophosphatase and protein-tyrosine phosphatase dephosphorylates PGP to form phosphatidylglycerol (PG). Last, cardiolipin synthase catalyzes the synthesis of cardiolipin by transferring a phosphatidyl group from a second CDP-diacylglycerol to PG. It requires a divalent metal cation cofactor. Newly synthesized cardiolipins undergo remodeling, a process carried out by the enzyme tafazzin. A mutated tafazzin gene disrupts this post-synthetic remodeling and causes Barth syndrome (BTHS), an X-linked human disease (PMID: 16973164). BTHS patients seem to lack acyl specificity and consequently, many potential cardiolipin species can exist (PMID: 16226238).

Proteins:
Phosphatidate cytidylyltransferase 2 (CDS2, O95674); Cardiolipin synthase (CRLS1, Q9UJA2); CDP-diacylglycerol--glycerol-3-phosphate 3-phosphatidyltransferase, mitochondrial (PGS1, Q32NB8); Glycerol-3-phosphate acyltransferase 1, mitochondrial (GPAM, Q9HCL2); Glycerol-3-phosphate dehydrogenase [NAD(+)], cytoplasmic (GPD1, P21695); Phosphatidylglycerophosphatase and protein-tyrosine phosphatase 1 (PTPMT1, Q8WUK0); 1-acyl-sn-glycerol-3-phosphate acyltransferase epsilon (AGPAT5, Q9NUQ2)

Metabolites:
Anteisotridecanoyl-CoA; CDP-DG(a-13:0/i-19:0); CDP-DG(a-17:0/18:2(9Z,11Z)); CL(a-13:0/i-19:0/a-17:0/18:2(9Z,11Z)); Coenzyme A; Cytidine monophosphate; Cytidine triphosphate; Dihydroxyacetone phosphate; Glycerol 3-phosphate; Hydrogen Ion; Isononadecanoyl-CoA; LPA(a-13:0/0:0); NAD; NADH; PA(a-13:0/i-19:0); PG(a-13:0/i-19:0); PGP(a-13:0/i-19:0); Phosphate; Pyrophosphate; Water

Steps:
1. NADH + Dihydroxyacetone phosphate + Hydrogen Ion => NAD + Glycerol 3-phosphate; catalysed by Glycerol-3-phosphate dehydrogenase [NAD(+)], cytoplasmic (GPD1)
2. Anteisotridecanoyl-CoA + Glycerol 3-phosphate => Coenzyme A + LPA(a-13:0/0:0); catalysed by Glycerol-3-phosphate acyltransferase 1, mitochondrial (GPAM)
3. LPA(a-13:0/0:0) + Isononadecanoyl-CoA => Coenzyme A + PA(a-13:0/i-19:0); catalysed by 1-acyl-sn-glycerol-3-phosphate acyltransferase epsilon (AGPAT5)
4. Cytidine triphosphate + PA(a-13:0/i-19:0) => CDP-DG(a-13:0/i-19:0) + Pyrophosphate; catalysed by Phosphatidate cytidylyltransferase 2 (CDS2); EC 2.7.7.41
5. CDP-DG(a-13:0/i-19:0) + Glycerol 3-phosphate => Cytidine monophosphate + PGP(a-13:0/i-19:0); catalysed by CDP-diacylglycerol--glycerol-3-phosphate 3-phosphatidyltransferase, mitochondrial (PGS1); EC 2.7.8.5
6. Water + PGP(a-13:0/i-19:0) => PG(a-13:0/i-19:0) + Phosphate; catalysed by Phosphatidylglycerophosphatase and protein-tyrosine phosphatase 1 (PTPMT1)
7. PG(a-13:0/i-19:0) + CDP-DG(a-17:0/18:2(9Z,11Z)) => Cytidine monophosphate + CL(a-13:0/i-19:0/a-17:0/18:2(9Z,11Z)); catalysed by Cardiolipin synthase (CRLS1)

Linked pathways:
Glycolysis via Dihydroxyacetone phosphate

References:
PMID 16678169, PMID 21173190, PMID 22409430, PMID 18238778, PMID 16460752, PMID 24549054, PMID 7772607, PMID 14702039, PMID 17974005